Phosphonate and phosphinate metabolism in Chryseobacterium gallinarum
Subsystem of 1324352.13 (emmamglass/ProbioticsAndWomensHealth), a genome-scale metabolic model of Chryseobacterium gallinarum. It holds 3 reactions and 4 genes.
The model file names no subsystems; reactions are grouped by the subsystem or pathway that their identifiers have in BiGG, VMH, KEGG or MetaCyc, so a group may be only a fragment of its pathway.
The model names genes by KEGG entries, such as sphx:E5675_16840. These are probably homologs, not this organism's own genes.

1. Phosphonoacetate phosphonohydrolase (rxn00228_c), EC 3.11.1.2
   Fosfonet + H2O => Phosphate + Acetate + H+  (cytosol)
   Genes: sphx:E5675_16840

2. acetyl-CoA:demethylphosphinothricin N-acetyltransferase (rxn14043_c), EC 2.3.1.-, 2.3.1.183
   Demethylphosphinothricin + Acetyl-CoA <=> N-Adpt + CoA + H+  (cytosol)
   Genes: vct:JV59_32675 or svc:STVA_27230

3. N-acetyldemethylphosphinothricin:L-alanine:L-alanine ligase(AMP-forming) (rxn13979_c)
   N-Adpt + H2O + 3 ATP + 2 L-Alanine <=> N-Acetyldemethylphosphinothricin tripeptide + 3 PPi + 3 AMP + 6 H+  (cytosol)
   Genes: ag:CAJ14039